SRR9220522.asm1 (Gibbons-Lab/2021_microbiome_course_data): Transport, extracellular
Organism: an organism or community that the file does not name
45 reactions and 28 genes.
The model file names no subsystems; reactions are grouped by the subsystem or pathway that their identifiers have in BiGG, VMH, KEGG or MetaCyc, so a group may be only a fragment of its pathway.

- (R)-Propane-1,2-diol [cytosol] <=> (R)-Propane-1,2-diol [extracellular space]. Assumed Passive Diffusion into Extracellular Space, no gene assigned.
- L Arabinitol [extracellular space] <=> L Arabinitol [cytosol]. L arabinitol transport via passive diffusion, no gene assigned. MetaNetX MNXR95190.
- 4-Aminobutanoate [extracellular space] + H+ [extracellular space] => 4-Aminobutanoate [cytosol] + H+ [cytosol]. 4 aminobutyrate reversible transport in via proton symport, encoded by k141_20_88. Rhea 28915, 28916; MetaNetX MNXR94994.
- Acetaldehyde [extracellular space] <=> Acetaldehyde [cytosol]. Acetaldehyde reversible transport, spontaneous (no gene). MetaNetX MNXR95212.
- N-Acetyl-D-mannosamine [extracellular space] + Phosphoenolpyruvate [cytosol] => N-Acetyl-D-mannosamine 6-phosphate [cytosol] + Pyruvate [cytosol]. N-acetyl-D-mannosamine transport via PTS, encoded by k141_19_201. MetaNetX MNXR95275.
- N-Acetylneuraminate [extracellular space] + H+ [extracellular space] => N-Acetylneuraminate [cytosol] + H+ [cytosol]. N-acetylneuraminate proton symport, encoded by k141_5_8. Rhea 28987, 28988; MetaNetX MNXR95291.
- 2-Oxoglutarate [extracellular space] + H+ [extracellular space] => 2-Oxoglutarate [cytosol] + H+ [cytosol]. 2 oxoglutarate reversible transport via symport, encoded by k141_10_121 or k141_19_356. Rhea 29011, 29012; MetaNetX MNXR95661.
- L-Alanine [extracellular space] + H+ [extracellular space] => L-Alanine [cytosol] + H+ [cytosol]. L alanine reversible transport via proton symport, encoded by k141_19_104. Rhea 29443, 29444; MetaNetX MNXR95704.
- L-Alanine [extracellular space] + Sodium [extracellular space] => L-Alanine [cytosol] + Sodium [cytosol]. Alanine-Sodium symporter, encoded by k141_10_22 or k141_19_104. Rhea 29283, 29284; MetaNetX MNXR95692.
- L-Arginine [extracellular space] + H+ [extracellular space] => L-Arginine [cytosol] + H+ [cytosol]. L arganine reversible transport via proton symport, encoded by k141_10_22 or k141_20_88. MetaNetX MNXR95953.
- L-Arginine [extracellular space] <=> L-Arginine [cytosol]. ARGtiDF, encoded by k141_10_22 or k141_19_331. Rhea 32143, 32144; MetaNetX MNXR95951.
- Benzoate [extracellular space] <=> Benzoate [cytosol]. Benzoate transport (diffusion), spontaneous (no gene). Rhea 32811, 32812; MetaNetX MNXR96370.
- CO2 [extracellular space] <=> CO2 [cytosol]. CO2 transporter via diffusion, spontaneous (no gene). MetaNetX MNXR96810.
- ATP [cytosol] + Deoxyribose [extracellular space] + H2O [cytosol] => ADP [cytosol] + Deoxyribose [cytosol] + H+ [cytosol] + Phosphate [cytosol]. Deoxyribose transport via ABC system, encoded by k141_10_138 and k141_10_139 and k141_10_141. MetaNetX MNXR97782.
- Ethanolamine [extracellular space] <=> Ethanolamine [cytosol]. Ethanolamine transport via diffusion  extracellular, no gene assigned. Rhea 32747, 32748; MetaNetX MNXR97974.
- Fe2+ [extracellular space] => Fe2+ [cytosol]. Iron  II  transport, encoded by k141_10_170 or k141_10_368. Rhea 28486, 28487; MetaNetX MNXR99505.
- D-Fructose [extracellular space] + Phosphoenolpyruvate [cytosol] => D-Fructose 6-phosphate [cytosol] + Pyruvate [cytosol]. Fructose transport via PEP:Pyr PTS (f6p generating), encoded by k141_19_197. MetaNetX MNXR99662.
- Glycolaldehyde [extracellular space] <=> Glycolaldehyde [cytosol]. Glycoaldehydye reversible transport, no gene assigned. MetaNetX MNXR100061.
- D-Glyceraldehyde [extracellular space] <=> D-Glyceraldehyde [cytosol]. Glyceraldehyde facilitated diffusion, encoded by k141_20_36. MetaNetX MNXR100311.
- Glycolate [extracellular space] <=> Glycolate [cytosol]. Glycolate transport via diffusion, no gene assigned. Rhea 29447, 29448; MetaNetX MNXR100333.
- Glycerol [cytosol] <=> Glycerol [extracellular space]. Glycerol transport via channel, encoded by k141_20_36. Rhea 29675, 29676; MetaNetX MNXR100343.
- Glycine [extracellular space] + H+ [extracellular space] => Glycine [cytosol] + H+ [cytosol]. Glycine reversible transport via proton symport, encoded by k141_19_104 or k141_19_96. Rhea 28899, 28900; MetaNetX MNXR100368.
- Guanine [extracellular space] + H+ [extracellular space] => Guanine [cytosol] + H+ [cytosol]. Guanine reversible transport via proton symport, encoded by k141_19_317. MetaNetX MNXR100466.
- H2O [extracellular space] <=> H2O [cytosol]. H2O transport via diffusion, encoded by k141_20_36 (can also be spontaneous). Rhea 29667, 29668; MetaNetX MNXR98641.
- H+ [extracellular space] + Hypoxanthine [extracellular space] => H+ [cytosol] + Hypoxanthine [cytosol]. Hypoxanthine reversible transport via proton symport, encoded by k141_19_317. MetaNetX MNXR100748.
- H+ [extracellular space] + Potassium [extracellular space] => H+ [cytosol] + Potassium [cytosol]. Potassium reversible transport  via proton symport, encoded by k141_10_501 or k141_10_502. Rhea 28490, 28491; MetaNetX MNXR100951.
- H+ [extracellular space] + L-Lysine [extracellular space] => H+ [cytosol] + L-Lysine [cytosol]. L lysine reversible transport via proton symport, encoded by k141_20_88. Rhea 28911, 28912; MetaNetX MNXR101266.
- L-Lysine [extracellular space] <=> L-Lysine [cytosol]. LYStiDF, encoded by k141_10_22 or k141_19_331 or k141_20_88. MetaNetX MNXR101269.
- ATP [cytosol] + H2O [cytosol] + Maltotetraose [extracellular space] => ADP [cytosol] + H+ [cytosol] + Maltotetraose [cytosol] + Phosphate [cytosol]. Maltotetraose transport via ABC system (EC 3.6.3), encoded by k141_13_18 and k141_13_19. MetaNetX MNXR101360.
- H+ [extracellular space] + Maltose [extracellular space] => H+ [cytosol] + Maltose [cytosol]. Maltose transport in via proton symport, encoded by k141_5_8. MetaNetX MNXR101365.
- H+ [extracellular space] + D-Mannose [extracellular space] => H+ [cytosol] + D-Mannose [cytosol]. D mannose transport in via proton symport, encoded by k141_5_8. MetaNetX MNXR101403.
- H+ [extracellular space] + Sodium [cytosol] => H+ [cytosol] + Sodium [extracellular space]. Sodium proton antiporter  HNA is 11, encoded by k141_10_147 or k141_12_12 or k141_19_98. Rhea 29419, 29420; MetaNetX MNXR101803.
- Nicotinamide [extracellular space] <=> Nicotinamide [cytosol]. Nicotinamide acid uptake, no gene assigned. MetaNetX MNXR101918.
- Ammonium [extracellular space] <=> Ammonium [cytosol]. Ammonia reversible transport, encoded by k141_19_133. Rhea 28747, 28748; MetaNetX MNXR101950.
- Octadecenoate (n-C18:1) [extracellular space] <=> Octadecenoate (n-C18:1) [cytosol]. Octadecenoate  n C181  transport in via uniport, no gene assigned. Rhea 33655, 33656; MetaNetX MNXR99110.
- Ornithine [extracellular space] <=> Ornithine [cytosol]. Ornithine transport via diffusion, encoded by k141_10_22 or k141_19_331. MetaNetX MNXR102223.
- H+ [extracellular space] + Ornithine [extracellular space] => H+ [cytosol] + Ornithine [cytosol]. Orntithine reversible transport in via proton symport, encoded by k141_20_88. MetaNetX MNXR102224.
- Protoheme [extracellular space] <=> Protoheme [cytosol]. Heme transport, no gene assigned. MetaNetX MNXR102625.
- H+ [extracellular space] + L-Proline [extracellular space] => H+ [cytosol] + L-Proline [cytosol]. L proline reversible transport via proton symport, encoded by k141_10_121 or k141_19_41 or k141_19_96. Rhea 28963, 28964; MetaNetX MNXR103211.
- Sodium [extracellular space] + L-Proline [extracellular space] => Sodium [cytosol] + L-Proline [cytosol]. Na+/Proline-L symporter, encoded by k141_19_41. Rhea 28967, 28968; MetaNetX MNXR103197.
- H+ [extracellular space] + Pyruvate [extracellular space] => H+ [cytosol] + Pyruvate [cytosol]. Pyruvate transport in via proton symport, encoded by k141_17_46. MetaNetX MNXR103385.
- H+ [extracellular space] + Spermidine [cytosol] => H+ [cytosol] + Spermidine [extracellular space]. Spermidine transport in via proton antiport, no gene assigned. Rhea 28735, 28736; MetaNetX MNXR104497.
- H+ [extracellular space] + Sucrose [extracellular space] => H+ [cytosol] + Sucrose [cytosol]. Sucrose transport in via proton symport, encoded by k141_5_8. MetaNetX MNXR104640.
- Uracil [extracellular space] <=> Uracil [cytosol]. Uracil transport via facilated diffusion, encoded by k141_10_180. Rhea 27318, 27319; MetaNetX MNXR105147.
- Urea [extracellular space] <=> Urea [cytosol]. Urea transport via facilitate diffusion, encoded by k141_20_36. Rhea 32799, 32800; MetaNetX MNXR105156.